Inositol phosphate metabolism in Saccharomyces cerevisiae S288C (part 1 of 2)
Subsystem of tarmodooiiiuuu (hongzhonglu/AlphaGEM), a genome-scale metabolic model of Saccharomyces cerevisiae S288C. It holds 170 reactions and 12 genes.

reaction | equation | compartment | EC | gene rule | PMID
4PP-IP5 depyrophosphorylation to IP6 | 4-diphospho-1D-myo-inositol pentakisphosphate + H2O => H+ + myo-inositol hexakisphosphate + phosphate | cytosol | 2.7.4.21, 2.7.4.24, 3.6.1.52, 3.6.1.60 | O74429 or Q09790 | 17412958
5-diphosphoinositol-1,2,3,4,6-pentakisphosphate diphosphohydrolase | 5-diphospho-1D-myo-inositol pentakisphosphate + H2O => H+ + myo-inositol hexakisphosphate + phosphate | cytosol | 3.6.1.52, 3.6.1.60 | Q09790 | 10419486
5PP-IP5 pyrophosphorylation to 4,5-PP2-IP4 | 5-diphospho-1D-myo-inositol pentakisphosphate + 2 H+ + phosphate <=> 4,5-bis(diphospho)-1D-myo-inositol tetrakisphosphate + H2O | cytosol | 2.7.4.21, 2.7.4.24 | O74429 | 17412958
5PP-IP5 pyrophosphorylation to 5,6-PP2-IP4 | 5-diphospho-1D-myo-inositol pentakisphosphate + 2 H+ + phosphate <=> 5,6-bis(diphospho)-1D-myo-inositol tetrakisphosphate + H2O | cytosol | 2.7.4.21, 2.7.4.24 | O74429 | 17412958
diphosphoinositol-1,3,4,6-tetrakisphosphate diphosphohydrolase | 5,6-bis(diphospho)-1D-myo-inositol tetrakisphosphate + 3 H2O => 3 H+ + myo-inositol 1,3,4,5,6-pentakisphosphate + 3 phosphate | cytosol | 3.6.1.52, 3.6.1.60 | Q09790 | 10419486
6PP-IP5 depyrophosphorylation to IP6 | 6-diphospho-1D-myo-inositol pentakisphosphate + H2O => H+ + myo-inositol hexakisphosphate + phosphate | cytosol | 2.7.4.21, 2.7.4.24, 3.6.1.52, 3.6.1.60 | O74429 or Q09790 | 17412958
PI synthase (1-16:0, 2-16:1), ER membrane | CDP-diacylglycerol (1-16:0, 2-16:1) + myo-inositol => 2 H+ + CMP + 1-phosphatidyl-1D-myo-inositol (1-16:0, 2-16:1) | erm | 2.7.8.11 | Q10153 | 22345606
PI synthase (1-16:1, 2-16:1), ER membrane | CDP-diacylglycerol (1-16:1, 2-16:1) + myo-inositol => 2 H+ + CMP + 1-phosphatidyl-1D-myo-inositol (1-16:1, 2-16:1) | erm | 2.7.8.11 | Q10153 | 22345606
PI synthase (1-18:0, 2-16:1), ER membrane | CDP-diacylglycerol (1-18:0, 2-16:1) + myo-inositol => 2 H+ + CMP + 1-phosphatidyl-1D-myo-inositol (1-18:0, 2-16:1) | erm | 2.7.8.11 | Q10153 | 22345606
PI synthase (1-18:1, 2-16:1), ER membrane | CDP-diacylglycerol (1-18:1, 2-16:1) + myo-inositol => 2 H+ + CMP + 1-phosphatidyl-1D-myo-inositol (1-18:1, 2-16:1) | erm | 2.7.8.11 | Q10153 | 22345606
PI synthase (1-16:0, 2-18:1), ER membrane | CDP-diacylglycerol (1-16:0, 2-18:1) + myo-inositol => 2 H+ + CMP + 1-phosphatidyl-1D-myo-inositol (1-16:0, 2-18:1) | erm | 2.7.8.11 | Q10153 | 22345606
PI synthase (1-16:1, 2-18:1), ER membrane | CDP-diacylglycerol (1-16:1, 2-18:1) + myo-inositol => 2 H+ + CMP + 1-phosphatidyl-1D-myo-inositol (1-16:1, 2-18:1) | erm | 2.7.8.11 | Q10153 | 22345606
PI synthase (1-18:0, 2-18:1), ER membrane | CDP-diacylglycerol (1-18:0, 2-18:1) + myo-inositol => 2 H+ + CMP + 1-phosphatidyl-1D-myo-inositol (1-18:0, 2-18:1) | erm | 2.7.8.11 | Q10153 | 22345606
PI synthase (1-18:1, 2-18:1), ER membrane | CDP-diacylglycerol (1-18:1, 2-18:1) + myo-inositol => 2 H+ + CMP + 1-phosphatidyl-1D-myo-inositol (1-18:1, 2-18:1) | erm | 2.7.8.11 | Q10153 | 22345606
phosphatidylinositol 4-kinase (1-16:0, 2-16:1), vacuolar membrane | H+ + 1-phosphatidyl-1D-myo-inositol (1-16:0, 2-16:1) + ATP => ADP + 1-phosphatidyl-1D-myo-inositol 4-phosphate (1-16:0, 2-16:1) | vm | 2.7.1.67 | Q9UT42 | 22345606
phosphatidylinositol 4-kinase (1-16:1, 2-16:1), vacuolar membrane | H+ + ATP + 1-phosphatidyl-1D-myo-inositol (1-16:1, 2-16:1) => ADP + 1-phosphatidyl-1D-myo-inositol 4-phosphate (1-16:1, 2-16:1) | vm | 2.7.1.67 | Q9UT42 | 22345606
phosphatidylinositol 4-kinase (1-18:0, 2-16:1), vacuolar membrane | H+ + ATP + 1-phosphatidyl-1D-myo-inositol (1-18:0, 2-16:1) => ADP + 1-phosphatidyl-1D-myo-inositol 4-phosphate (1-18:0, 2-16:1) | vm | 2.7.1.67 | Q9UT42 | 22345606
phosphatidylinositol 4-kinase (1-18:1, 2-16:1), vacuolar membrane | H+ + ATP + 1-phosphatidyl-1D-myo-inositol (1-18:1, 2-16:1) => ADP + 1-phosphatidyl-1D-myo-inositol 4-phosphate (1-18:1, 2-16:1) | vm | 2.7.1.67 | Q9UT42 | 22345606
phosphatidylinositol 4-kinase (1-16:0, 2-18:1), vacuolar membrane | H+ + ATP + 1-phosphatidyl-1D-myo-inositol (1-16:0, 2-18:1) => ADP + 1-phosphatidyl-1D-myo-inositol 4-phosphate (1-16:0, 2-18:1) | vm | 2.7.1.67 | Q9UT42 | 22345606
phosphatidylinositol 4-kinase (1-16:1, 2-18:1), vacuolar membrane | H+ + ATP + 1-phosphatidyl-1D-myo-inositol (1-16:1, 2-18:1) => ADP + 1-phosphatidyl-1D-myo-inositol 4-phosphate (1-16:1, 2-18:1) | vm | 2.7.1.67 | Q9UT42 | 22345606
phosphatidylinositol 4-kinase (1-18:0, 2-18:1), vacuolar membrane | H+ + ATP + 1-phosphatidyl-1D-myo-inositol (1-18:0, 2-18:1) => ADP + 1-phosphatidyl-1D-myo-inositol 4-phosphate (1-18:0, 2-18:1) | vm | 2.7.1.67 | Q9UT42 | 22345606
phosphatidylinositol 4-kinase (1-18:1, 2-18:1), vacuolar membrane | H+ + ATP + 1-phosphatidyl-1D-myo-inositol (1-18:1, 2-18:1) => ADP + 1-phosphatidyl-1D-myo-inositol 4-phosphate (1-18:1, 2-18:1) | vm | 2.7.1.67 | Q9UT42 | 22345606
phosphatidylinositol 4-kinase (1-16:0, 2-16:1), nucleus | ATP + H+ + 1-phosphatidyl-1D-myo-inositol (1-16:0, 2-16:1) => ADP + 1-phosphatidyl-1D-myo-inositol 4-phosphate (1-16:0, 2-16:1) | nucleus | 2.7.1.67 | Q10366 | 22345606
phosphatidylinositol 4-kinase (1-16:1, 2-16:1), nucleus | ATP + H+ + 1-phosphatidyl-1D-myo-inositol (1-16:1, 2-16:1) => ADP + 1-phosphatidyl-1D-myo-inositol 4-phosphate (1-16:1, 2-16:1) | nucleus | 2.7.1.67 | Q10366 | 22345606
phosphatidylinositol 4-kinase (1-18:0, 2-16:1), nucleus | ATP + H+ + 1-phosphatidyl-1D-myo-inositol (1-18:0, 2-16:1) => ADP + 1-phosphatidyl-1D-myo-inositol 4-phosphate (1-18:0, 2-16:1) | nucleus | 2.7.1.67 | Q10366 | 22345606
phosphatidylinositol 4-kinase (1-18:1, 2-16:1), nucleus | ATP + H+ + 1-phosphatidyl-1D-myo-inositol (1-18:1, 2-16:1) => ADP + 1-phosphatidyl-1D-myo-inositol 4-phosphate (1-18:1, 2-16:1) | nucleus | 2.7.1.67 | Q10366 | 22345606
phosphatidylinositol 4-kinase (1-16:0, 2-18:1), nucleus | ATP + H+ + 1-phosphatidyl-1D-myo-inositol (1-16:0, 2-18:1) => ADP + 1-phosphatidyl-1D-myo-inositol 4-phosphate (1-16:0, 2-18:1) | nucleus | 2.7.1.67 | Q10366 | 22345606
phosphatidylinositol 4-kinase (1-16:1, 2-18:1), nucleus | ATP + H+ + 1-phosphatidyl-1D-myo-inositol (1-16:1, 2-18:1) => ADP + 1-phosphatidyl-1D-myo-inositol 4-phosphate (1-16:1, 2-18:1) | nucleus | 2.7.1.67 | Q10366 | 22345606
phosphatidylinositol 4-kinase (1-18:0, 2-18:1), nucleus | ATP + H+ + 1-phosphatidyl-1D-myo-inositol (1-18:0, 2-18:1) => ADP + 1-phosphatidyl-1D-myo-inositol 4-phosphate (1-18:0, 2-18:1) | nucleus | 2.7.1.67 | Q10366 | 22345606
phosphatidylinositol 4-kinase (1-18:1, 2-18:1), nucleus | ATP + H+ + 1-phosphatidyl-1D-myo-inositol (1-18:1, 2-18:1) => ADP + 1-phosphatidyl-1D-myo-inositol 4-phosphate (1-18:1, 2-18:1) | nucleus | 2.7.1.67 | Q10366 | 22345606
PI 3-P 5-kinase (1-16:0, 2-16:1), vacuolar membrane | H+ + ATP + 1-phosphatidyl-1D-myo-inositol 3-phosphate (1-16:0, 2-16:1) => ADP + 1-phosphatidyl-1D-myo-inositol 3,5-bisphosphate (1-16:0, 2-16:1) | vm | 2.7.1.150 | O59722 | 22345606
PI 3-P 5-kinase (1-16:1, 2-16:1), vacuolar membrane | H+ + ATP + 1-phosphatidyl-1D-myo-inositol 3-phosphate (1-16:1, 2-16:1) => ADP + 1-phosphatidyl-1D-myo-inositol 3,5-bisphosphate (1-16:1, 2-16:1) | vm | 2.7.1.150 | O59722 | 22345606
PI 3-P 5-kinase (1-18:0, 2-16:1), vacuolar membrane | H+ + ATP + 1-phosphatidyl-1D-myo-inositol 3-phosphate (1-18:0, 2-16:1) => ADP + 1-phosphatidyl-1D-myo-inositol 3,5-bisphosphate (1-18:0, 2-16:1) | vm | 2.7.1.150 | O59722 | 22345606
PI 3-P 5-kinase (1-18:1, 2-16:1), vacuolar membrane | H+ + ATP + 1-phosphatidyl-1D-myo-inositol 3-phosphate (1-18:1, 2-16:1) => ADP + 1-phosphatidyl-1D-myo-inositol 3,5-bisphosphate (1-18:1, 2-16:1) | vm | 2.7.1.150 | O59722 | 22345606
PI 3-P 5-kinase (1-16:0, 2-18:1), vacuolar membrane | H+ + ATP + 1-phosphatidyl-1D-myo-inositol 3-phosphate (1-16:0, 2-18:1) => ADP + 1-phosphatidyl-1D-myo-inositol 3,5-bisphosphate (1-16:0, 2-18:1) | vm | 2.7.1.150 | O59722 | 22345606
PI 3-P 5-kinase (1-16:1, 2-18:1), vacuolar membrane | H+ + ATP + 1-phosphatidyl-1D-myo-inositol 3-phosphate (1-16:1, 2-18:1) => ADP + 1-phosphatidyl-1D-myo-inositol 3,5-bisphosphate (1-16:1, 2-18:1) | vm | 2.7.1.150 | O59722 | 22345606
PI 3-P 5-kinase (1-18:0, 2-18:1), vacuolar membrane | H+ + ATP + 1-phosphatidyl-1D-myo-inositol 3-phosphate (1-18:0, 2-18:1) => ADP + 1-phosphatidyl-1D-myo-inositol 3,5-bisphosphate (1-18:0, 2-18:1) | vm | 2.7.1.150 | O59722 | 22345606
PI 3-P 5-kinase (1-18:1, 2-18:1), vacuolar membrane | H+ + ATP + 1-phosphatidyl-1D-myo-inositol 3-phosphate (1-18:1, 2-18:1) => ADP + 1-phosphatidyl-1D-myo-inositol 3,5-bisphosphate (1-18:1, 2-18:1) | vm | 2.7.1.150 | O59722 | 22345606
PI 4,5-P2 phospholipase C (1-16:0, 2-16:1), cytoplasm | H2O + 1-phosphatidyl-1D-myo-inositol 4,5-bisphosphate (1-16:0, 2-16:1) => 6 H+ + diglyceride (1-16:0, 2-16:1) + 1D-myo-inositol 1,4,5-trisphosphate | cytosol | 3.1.4.11 | P40977 | 17382260
PI 4,5-P2 phospholipase C (1-16:1, 2-16:1), cytoplasm | H2O + 1-phosphatidyl-1D-myo-inositol 4,5-bisphosphate (1-16:1, 2-16:1) => 6 H+ + 1D-myo-inositol 1,4,5-trisphosphate + diglyceride (1-16:1, 2-16:1) | cytosol | 3.1.4.11 | P40977 | 17382260
PI 4,5-P2 phospholipase C (1-18:0, 2-16:1), cytoplasm | H2O + 1-phosphatidyl-1D-myo-inositol 4,5-bisphosphate (1-18:0, 2-16:1) => 6 H+ + 1D-myo-inositol 1,4,5-trisphosphate + diglyceride (1-18:0, 2-16:1) | cytosol | 3.1.4.11 | P40977 | 17382260
PI 4,5-P2 phospholipase C (1-18:1, 2-16:1), cytoplasm | H2O + 1-phosphatidyl-1D-myo-inositol 4,5-bisphosphate (1-18:1, 2-16:1) => 6 H+ + 1D-myo-inositol 1,4,5-trisphosphate + diglyceride (1-18:1, 2-16:1) | cytosol | 3.1.4.11 | P40977 | 17382260
PI 4,5-P2 phospholipase C (1-16:0, 2-18:1), cytoplasm | H2O + 1-phosphatidyl-1D-myo-inositol 4,5-bisphosphate (1-16:0, 2-18:1) => 6 H+ + 1D-myo-inositol 1,4,5-trisphosphate + diglyceride (1-16:0, 2-18:1) | cytosol | 3.1.4.11 | P40977 | 17382260
PI 4,5-P2 phospholipase C (1-16:1, 2-18:1), cytoplasm | H2O + 1-phosphatidyl-1D-myo-inositol 4,5-bisphosphate (1-16:1, 2-18:1) => 6 H+ + 1D-myo-inositol 1,4,5-trisphosphate + diglyceride (1-16:1, 2-18:1) | cytosol | 3.1.4.11 | P40977 | 17382260
PI 4,5-P2 phospholipase C (1-18:0, 2-18:1), cytoplasm | H2O + 1-phosphatidyl-1D-myo-inositol 4,5-bisphosphate (1-18:0, 2-18:1) => 6 H+ + 1D-myo-inositol 1,4,5-trisphosphate + diglyceride (1-18:0, 2-18:1) | cytosol | 3.1.4.11 | P40977 | 17382260
PI 4,5-P2 phospholipase C (1-18:1, 2-18:1), cytoplasm | H2O + 1-phosphatidyl-1D-myo-inositol 4,5-bisphosphate (1-18:1, 2-18:1) => 6 H+ + 1D-myo-inositol 1,4,5-trisphosphate + diglyceride (1-18:1, 2-18:1) | cytosol | 3.1.4.11 | P40977 | 17382260
PI 4,5-P2 phospholipase C (1-16:0, 2-16:1), nucleus | H2O + 1-phosphatidyl-1D-myo-inositol 4,5-bisphosphate (1-16:0, 2-16:1) => 1D-myo-inositol 1,4,5-trisphosphate + 6 H+ + diglyceride (1-16:0, 2-16:1) | nucleus | 3.1.4.11 | P40977 | 17382260
inositol-1,4,5-triphosphate 6-kinase, nucleus | 1D-myo-inositol 1,4,5-trisphosphate + ATP => 1D-myo-inositol 1,4,5,6-tetrakisphosphate + ADP + H+ | nucleus | 2.7.1.151 | Q9US14 | 11956213
inositol-1,4,5,6- tetrakisphosphate 3-kinase, nucleus | 1D-myo-inositol 1,4,5,6-tetrakisphosphate + ATP => ADP + H+ + myo-inositol 1,3,4,5,6-pentakisphosphate | nucleus | 2.7.1.151 | Q9US14 | 11956213
inositol-1,4,5-trisphosphate 3-kinase, nucleus | 1D-myo-inositol 1,4,5-trisphosphate + ATP => 1D-myo-inositol 1,3,4,5-tetrakisphosphate + ADP + H+ | nucleus | 2.7.1.151 | Q9US14 | 11956213
inositol-1,3,4,5-triphosphate 6-kinase, nucleus | 1D-myo-inositol 1,3,4,5-tetrakisphosphate + ATP => ADP + H+ + myo-inositol 1,3,4,5,6-pentakisphosphate | nucleus | 2.7.1.151 | Q9US14 | 11956213
PI 4,5-P2 phospholipase C (1-16:1, 2-16:1), nucleus | H2O + 1-phosphatidyl-1D-myo-inositol 4,5-bisphosphate (1-16:1, 2-16:1) => 1D-myo-inositol 1,4,5-trisphosphate + 6 H+ + diglyceride (1-16:1, 2-16:1) | nucleus | 3.1.4.11 | P40977 | 17382260
PI 4,5-P2 phospholipase C (1-18:0, 2-16:1), nucleus | H2O + 1-phosphatidyl-1D-myo-inositol 4,5-bisphosphate (1-18:0, 2-16:1) => 1D-myo-inositol 1,4,5-trisphosphate + 6 H+ + diglyceride (1-18:0, 2-16:1) | nucleus | 3.1.4.11 | P40977 | 17382260
PI 4,5-P2 phospholipase C (1-18:1, 2-16:1), nucleus | H2O + 1-phosphatidyl-1D-myo-inositol 4,5-bisphosphate (1-18:1, 2-16:1) => 1D-myo-inositol 1,4,5-trisphosphate + 6 H+ + diglyceride (1-18:1, 2-16:1) | nucleus | 3.1.4.11 | P40977 | 17382260
PI 4,5-P2 phospholipase C (1-16:0, 2-18:1), nucleus | H2O + 1-phosphatidyl-1D-myo-inositol 4,5-bisphosphate (1-16:0, 2-18:1) => 1D-myo-inositol 1,4,5-trisphosphate + 6 H+ + diglyceride (1-16:0, 2-18:1) | nucleus | 3.1.4.11 | P40977 | 17382260
PI 4,5-P2 phospholipase C (1-16:1, 2-18:1), nucleus | H2O + 1-phosphatidyl-1D-myo-inositol 4,5-bisphosphate (1-16:1, 2-18:1) => 1D-myo-inositol 1,4,5-trisphosphate + 6 H+ + diglyceride (1-16:1, 2-18:1) | nucleus | 3.1.4.11 | P40977 | 17382260
PI 4,5-P2 phospholipase C (1-18:0, 2-18:1), nucleus | H2O + 1-phosphatidyl-1D-myo-inositol 4,5-bisphosphate (1-18:0, 2-18:1) => 1D-myo-inositol 1,4,5-trisphosphate + 6 H+ + diglyceride (1-18:0, 2-18:1) | nucleus | 3.1.4.11 | P40977 | 17382260
PI 4,5-P2 phospholipase C (1-18:1, 2-18:1), nucleus | H2O + 1-phosphatidyl-1D-myo-inositol 4,5-bisphosphate (1-18:1, 2-18:1) => 1D-myo-inositol 1,4,5-trisphosphate + 6 H+ + diglyceride (1-18:1, 2-18:1) | nucleus | 3.1.4.11 | P40977 | 17382260
PI 3-P phosphatase (1-16:0, 2-16:1), ER membrane | H2O + 1-phosphatidyl-1D-myo-inositol 3-phosphate (1-16:0, 2-16:1) => 2 H+ + phosphate + 1-phosphatidyl-1D-myo-inositol (1-16:0, 2-16:1) | erm | 3.1.3.- | O14127 | 22345606
PI 3-P phosphatase (1-16:1, 2-16:1), ER membrane | H2O + 1-phosphatidyl-1D-myo-inositol 3-phosphate (1-16:1, 2-16:1) => 2 H+ + phosphate + 1-phosphatidyl-1D-myo-inositol (1-16:1, 2-16:1) | erm | 3.1.3.- | O14127 | 22345606
PI 3-P phosphatase (1-18:0, 2-16:1), ER membrane | H2O + 1-phosphatidyl-1D-myo-inositol 3-phosphate (1-18:0, 2-16:1) => 2 H+ + phosphate + 1-phosphatidyl-1D-myo-inositol (1-18:0, 2-16:1) | erm | 3.1.3.- | O14127 | 22345606
PI 3-P phosphatase (1-18:1, 2-16:1), ER membrane | H2O + 1-phosphatidyl-1D-myo-inositol 3-phosphate (1-18:1, 2-16:1) => 2 H+ + phosphate + 1-phosphatidyl-1D-myo-inositol (1-18:1, 2-16:1) | erm | 3.1.3.- | O14127 | 22345606
PI 3-P phosphatase (1-16:0, 2-18:1), ER membrane | H2O + 1-phosphatidyl-1D-myo-inositol 3-phosphate (1-16:0, 2-18:1) => 2 H+ + phosphate + 1-phosphatidyl-1D-myo-inositol (1-16:0, 2-18:1) | erm | 3.1.3.- | O14127 | 22345606
PI 3-P phosphatase (1-16:1, 2-18:1), ER membrane | H2O + 1-phosphatidyl-1D-myo-inositol 3-phosphate (1-16:1, 2-18:1) => 2 H+ + phosphate + 1-phosphatidyl-1D-myo-inositol (1-16:1, 2-18:1) | erm | 3.1.3.- | O14127 | 22345606
PI 3-P phosphatase (1-18:0, 2-18:1), ER membrane | H2O + 1-phosphatidyl-1D-myo-inositol 3-phosphate (1-18:0, 2-18:1) => 2 H+ + phosphate + 1-phosphatidyl-1D-myo-inositol (1-18:0, 2-18:1) | erm | 3.1.3.- | O14127 | 22345606
PI 3-P phosphatase (1-18:1, 2-18:1), ER membrane | H2O + 1-phosphatidyl-1D-myo-inositol 3-phosphate (1-18:1, 2-18:1) => 2 H+ + phosphate + 1-phosphatidyl-1D-myo-inositol (1-18:1, 2-18:1) | erm | 3.1.3.- | O14127 | 22345606
PI 3-P phosphatase (1-16:0, 2-16:1), Golgi membrane | H2O + 1-phosphatidyl-1D-myo-inositol 3-phosphate (1-16:0, 2-16:1) => phosphate + 2 H+ + 1-phosphatidyl-1D-myo-inositol (1-16:0, 2-16:1) | gm | 3.1.3.- | O14127 | 22345606
phosphatidylinositol 4-kinase (1-16:0, 2-16:1), Golgi membrane | H+ + 1-phosphatidyl-1D-myo-inositol (1-16:0, 2-16:1) + ATP => ADP + 1-phosphatidyl-1D-myo-inositol 4-phosphate (1-16:0, 2-16:1) | gm | 2.7.1.67 | Q09711 and Q10366 | 22345606
PI 4-P phosphatase (1-16:0, 2-16:1), Golgi membrane | H2O + 1-phosphatidyl-1D-myo-inositol 4-phosphate (1-16:0, 2-16:1) => phosphate + 2 H+ + 1-phosphatidyl-1D-myo-inositol (1-16:0, 2-16:1) | gm | 3.1.3.- | O14127 | 22345606
PI 3-P phosphatase (1-16:1, 2-16:1), Golgi membrane | H2O + 1-phosphatidyl-1D-myo-inositol 3-phosphate (1-16:1, 2-16:1) => phosphate + 2 H+ + 1-phosphatidyl-1D-myo-inositol (1-16:1, 2-16:1) | gm | 3.1.3.- | O14127 | 22345606
phosphatidylinositol 4-kinase (1-16:1, 2-16:1), Golgi membrane | H+ + ATP + 1-phosphatidyl-1D-myo-inositol (1-16:1, 2-16:1) => ADP + 1-phosphatidyl-1D-myo-inositol 4-phosphate (1-16:1, 2-16:1) | gm | 2.7.1.67 | Q09711 and Q10366 | 22345606
PI 4-P phosphatase (1-16:1, 2-16:1), Golgi membrane | H2O + 1-phosphatidyl-1D-myo-inositol 4-phosphate (1-16:1, 2-16:1) => phosphate + 2 H+ + 1-phosphatidyl-1D-myo-inositol (1-16:1, 2-16:1) | gm | 3.1.3.- | O14127 | 22345606
PI 3-P phosphatase (1-18:0, 2-16:1), Golgi membrane | H2O + 1-phosphatidyl-1D-myo-inositol 3-phosphate (1-18:0, 2-16:1) => phosphate + 2 H+ + 1-phosphatidyl-1D-myo-inositol (1-18:0, 2-16:1) | gm | 3.1.3.- | O14127 | 22345606
phosphatidylinositol 4-kinase (1-18:0, 2-16:1), Golgi membrane | H+ + ATP + 1-phosphatidyl-1D-myo-inositol (1-18:0, 2-16:1) => ADP + 1-phosphatidyl-1D-myo-inositol 4-phosphate (1-18:0, 2-16:1) | gm | 2.7.1.67 | Q09711 and Q10366 | 22345606
PI 4-P phosphatase (1-18:0, 2-16:1), Golgi membrane | H2O + 1-phosphatidyl-1D-myo-inositol 4-phosphate (1-18:0, 2-16:1) => phosphate + 2 H+ + 1-phosphatidyl-1D-myo-inositol (1-18:0, 2-16:1) | gm | 3.1.3.- | O14127 | 22345606
PI 3-P phosphatase (1-18:1, 2-16:1), Golgi membrane | H2O + 1-phosphatidyl-1D-myo-inositol 3-phosphate (1-18:1, 2-16:1) => phosphate + 2 H+ + 1-phosphatidyl-1D-myo-inositol (1-18:1, 2-16:1) | gm | 3.1.3.- | O14127 | 22345606
phosphatidylinositol 4-kinase (1-18:1, 2-16:1), Golgi membrane | H+ + ATP + 1-phosphatidyl-1D-myo-inositol (1-18:1, 2-16:1) => ADP + 1-phosphatidyl-1D-myo-inositol 4-phosphate (1-18:1, 2-16:1) | gm | 2.7.1.67 | Q09711 and Q10366 | 22345606
PI 4-P phosphatase (1-18:1, 2-16:1), Golgi membrane | H2O + 1-phosphatidyl-1D-myo-inositol 4-phosphate (1-18:1, 2-16:1) => phosphate + 2 H+ + 1-phosphatidyl-1D-myo-inositol (1-18:1, 2-16:1) | gm | 3.1.3.- | O14127 | 22345606
PI 3-P phosphatase (1-16:0, 2-18:1), Golgi membrane | H2O + 1-phosphatidyl-1D-myo-inositol 3-phosphate (1-16:0, 2-18:1) => phosphate + 2 H+ + 1-phosphatidyl-1D-myo-inositol (1-16:0, 2-18:1) | gm | 3.1.3.- | O14127 | 22345606
phosphatidylinositol 4-kinase (1-16:0, 2-18:1), Golgi membrane | H+ + ATP + 1-phosphatidyl-1D-myo-inositol (1-16:0, 2-18:1) => ADP + 1-phosphatidyl-1D-myo-inositol 4-phosphate (1-16:0, 2-18:1) | gm | 2.7.1.67 | Q09711 and Q10366 | 22345606
PI 4-P phosphatase (1-16:0, 2-18:1), Golgi membrane | H2O + 1-phosphatidyl-1D-myo-inositol 4-phosphate (1-16:0, 2-18:1) => phosphate + 2 H+ + 1-phosphatidyl-1D-myo-inositol (1-16:0, 2-18:1) | gm | 3.1.3.- | O14127 | 22345606
PI 3-P phosphatase (1-16:1, 2-18:1), Golgi membrane | H2O + 1-phosphatidyl-1D-myo-inositol 3-phosphate (1-16:1, 2-18:1) => phosphate + 2 H+ + 1-phosphatidyl-1D-myo-inositol (1-16:1, 2-18:1) | gm | 3.1.3.- | O14127 | 22345606
phosphatidylinositol 4-kinase (1-16:1, 2-18:1), Golgi membrane | H+ + ATP + 1-phosphatidyl-1D-myo-inositol (1-16:1, 2-18:1) => ADP + 1-phosphatidyl-1D-myo-inositol 4-phosphate (1-16:1, 2-18:1) | gm | 2.7.1.67 | Q09711 and Q10366 | 22345606
PI 4-P phosphatase (1-16:1, 2-18:1), Golgi membrane | H2O + 1-phosphatidyl-1D-myo-inositol 4-phosphate (1-16:1, 2-18:1) => phosphate + 2 H+ + 1-phosphatidyl-1D-myo-inositol (1-16:1, 2-18:1) | gm | 3.1.3.- | O14127 | 22345606
PI 3-P phosphatase (1-18:0, 2-18:1), Golgi membrane | H2O + 1-phosphatidyl-1D-myo-inositol 3-phosphate (1-18:0, 2-18:1) => phosphate + 2 H+ + 1-phosphatidyl-1D-myo-inositol (1-18:0, 2-18:1) | gm | 3.1.3.- | O14127 | 22345606
phosphatidylinositol 4-kinase (1-18:0, 2-18:1), Golgi membrane | H+ + ATP + 1-phosphatidyl-1D-myo-inositol (1-18:0, 2-18:1) => ADP + 1-phosphatidyl-1D-myo-inositol 4-phosphate (1-18:0, 2-18:1) | gm | 2.7.1.67 | Q09711 and Q10366 | 22345606
PI 4-P phosphatase (1-18:0, 2-18:1), Golgi membrane | H2O + 1-phosphatidyl-1D-myo-inositol 4-phosphate (1-18:0, 2-18:1) => phosphate + 2 H+ + 1-phosphatidyl-1D-myo-inositol (1-18:0, 2-18:1) | gm | 3.1.3.- | O14127 | 22345606
PI 3-P phosphatase (1-18:1, 2-18:1), Golgi membrane | H2O + 1-phosphatidyl-1D-myo-inositol 3-phosphate (1-18:1, 2-18:1) => phosphate + 2 H+ + 1-phosphatidyl-1D-myo-inositol (1-18:1, 2-18:1) | gm | 3.1.3.- | O14127 | 22345606